One subsystem of 1262924.0 (lanl/friendlyNets), a genome-scale metabolic model of Prevotella sp. CAG:279: 57 reactions and 29 genes.
The model file names no subsystems; reactions are grouped by the subsystem or pathway that their identifiers have in BiGG, VMH, KEGG or MetaCyc, so a group may be only a fragment of its pathway.

1. ATP:CMP phosphotransferase, EC 2.7.4.14, 2.7.4.25
   ATP + CMP + H+ <-> ADP + CDP  (cytosol)
   Genes: CDE41904.1 or CDE40499.1

2. ATP:CDP phosphotransferase, EC 2.7.4.6
   ATP + CDP <-> ADP + CTP  (cytosol)
   Genes: CDE40905.1

3. 2'-Deoxyuridine 5'-triphosphate:oxydized-thioredoxin 2'-oxidoreductase, EC 1.17.4.2
   trdrd + CTP -> trdox + H2O + dCTP  (cytosol)
   Genes: CDE40895.1

4. ATP:dCDP phosphotransferase, EC 2.7.4.6
   dCDP + ATP <-> dCTP + ADP  (cytosol)
   Genes: CDE40905.1

5. dCTP:cytidine 5'-phosphotransferase, EC 2.7.1.48
   Cytidine + dCTP <-> CMP + H+ + dCDP  (cytosol)
   Genes: CDE41828.1 or CDE41131.1

6. ATP:dCMP phosphotransferase, EC 2.7.4.14, 2.7.4.25
   dCMP + ATP + H+ <-> ADP + dCDP  (cytosol)
   Genes: CDE41904.1 or CDE40499.1

7. dCTP:uridine 5'-phosphotransferase, EC 2.7.1.48
   Uridine + dCTP <-> H+ + UMP + dCDP  (cytosol)
   Genes: CDE41828.1 or CDE41131.1

8. dATP:uridine 5'-phosphotransferase, EC 2.7.1.48
   dATP + Uridine <-> dADP + H+ + UMP  (cytosol)
   Genes: CDE41828.1 or CDE41131.1

9. Uridine 5'-monophosphate phosphohydrolase, EC 3.1.3.5
   H2O + UMP -> Phosphate + Uridine  (cytosol)
   Genes: CDE39925.1 or CDE41989.1

10. dTTP:uridine 5'-phosphotransferase, EC 2.7.1.48
   Uridine + TTP -> H+ + UMP + dTDP  (cytosol)
   Genes: CDE41828.1 or CDE41131.1

11. dGTP:uridine 5'-phosphotransferase, EC 2.7.1.48
   dGTP + Uridine <-> H+ + UMP + dGDP  (cytosol)
   Genes: CDE41828.1 or CDE41131.1

12. ATP:UMP phosphotransferase, EC 2.7.4.14, 2.7.4.22, 2.7.4.4
   ATP + H+ + UMP <-> ADP + UDP  (cytosol)
   Genes: CDE41253.1

13. dUTP:uridine 5'-phosphotransferase, EC 2.7.1.48
   Uridine + dUTP <-> H+ + UMP + dUDP  (cytosol)
   Genes: CDE41828.1 or CDE41131.1

14. ITP:uridine 5'-phosphotransferase, EC 2.7.1.48
   ITP + Uridine <-> H+ + IDP + UMP  (cytosol)
   Genes: CDE41131.1

15. ITP:cytidine 5'-phosphotransferase, EC 2.7.1.48
   ITP + Cytidine <-> IDP + CMP + H+  (cytosol)
   Genes: CDE41131.1

16. dUTP:cytidine 5'-phosphotransferase, EC 2.7.1.48
   dUTP + Cytidine <-> dUDP + CMP + H+  (cytosol)
   Genes: CDE41828.1 or CDE41131.1

17. ATP:dUDP phosphotransferase, EC 2.7.4.6
   ATP + dUDP <-> ADP + dUTP  (cytosol)
   Genes: CDE40905.1

18. dUTP nucleotidohydrolase, EC 3.6.1.19, 3.6.1.23
   H2O + dUTP -> PPi + 2 H+ + dUMP  (cytosol)
   Genes: CDE39900.1

19. 2'-Deoxyuridine 5'-monophosphate phosphohydrolase, EC 3.1.3.5
   H2O + dUMP -> Phosphate + Deoxyuridine  (cytosol)
   Genes: CDE41989.1 or CDE39925.1 or CDE41989.1

20. ATP:deoxyuridine 5'-phosphotransferase, EC 2.7.1.21
   ATP + Deoxyuridine -> ADP + H+ + dUMP  (cytosol)
   Genes: CDE41639.1

21. 5,10-Methylenetetrahydrofolate:dUMP C-methyltransferase, EC 2.1.1.45
   5-10-Methylenetetrahydrofolate + dUMP -> dTMP + Dihydrofolate  (cytosol)
   Genes: CDE40758.1

22. Thymidylate 5'-phosphohydrolase, EC 3.1.3.35, 3.1.3.5
   dTMP + H2O -> Phosphate + Thymidine  (cytosol)
   Genes: CDE41989.1 or CDE39925.1

23. ATP:thymidine 5'-phosphotransferase, EC 2.7.1.21
   ATP + Thymidine -> ADP + H+ + dTMP  (cytosol)
   Genes: CDE41639.1

24. ATP:dTMP phosphotransferase, EC 2.7.4.12, 2.7.4.13, 2.7.4.9
   ATP + H+ + dTMP -> ADP + dTDP  (cytosol)

25. ATP:dTDP phosphotransferase, EC 2.7.4.6
   ATP + dTDP <-> ADP + TTP  (cytosol)
   Genes: CDE40905.1

26. dTTP:cytidine 5'-phosphotransferase, EC 2.7.1.48
   TTP + Cytidine -> CMP + H+ + dTDP  (cytosol)
   Genes: CDE41828.1 or CDE41131.1

27. deoxyuridine:orthophosphate 2-deoxy-D-ribosyltransferase, EC 2.4.2.1, 2.4.2.23, 2.4.2.3
   Phosphate + Deoxyuridine <-> Uracil + deoxyribose-1-phosphate  (cytosol)
   Genes: CDE40140.1 or CDE41127.1

28. UMP:diphosphate phospho-alpha-D-ribosyltransferase, EC 2.4.2.9
   Uracil + PRPP -> PPi + H+ + UMP  (cytosol)
   Genes: CDE41354.1

29. dGTP:cytidine 5'-phosphotransferase, EC 2.7.1.48
   dGTP + Cytidine <-> CMP + H+ + dGDP  (cytosol)
   Genes: CDE41828.1 or CDE41131.1

30. UTP:uridine 5'-phosphotransferase, EC 2.7.1.48
   UTP + Uridine -> UDP + H+ + UMP  (cytosol)
   Genes: CDE41828.1 or CDE41131.1

31. GTP:uridine 5'-phosphotransferase, EC 2.7.1.48
   GTP + Uridine -> GDP + H+ + UMP  (cytosol)
   Genes: CDE41131.1

32. ATP:uridine 5'-phosphotransferase, EC 2.7.1.48
   ATP + Uridine -> ADP + H+ + UMP  (cytosol)
   Genes: CDE41131.1

33. dATP:cytidine 5'-phosphotransferase, EC 2.7.1.48
   dATP + Cytidine <-> CMP + H+ + dADP  (cytosol)
   Genes: CDE41828.1 or CDE41131.1

34. NADPH:oxidized-thioredoxin oxidoreductase, EC 1.6.4.5, 1.8.1.9
   NADPH + H+ + trdox <-> NADP + trdrd  (cytosol)
   Genes: CDE41331.1

35. 2'-Deoxyuridine 5'-triphosphate:oxydized-thioredoxin 2'-oxidoreductase, EC 1.17.4.2
   UTP + trdrd -> H2O + dUTP + trdox  (cytosol)
   Genes: CDE40895.1

36. CTP diphosphohydrolase (diphosphate-forming), EC 3.6.1.-, 3.6.1.65, 3.6.1.8
   H2O + CTP -> PPi + CMP + 2 H+  (cytosol)
   Genes: CDE41103.1

37. ATP:2'-deoxy-5-hydroxymethylcytidine-5'-diphosphate phosphotransferase, EC 2.7.4.6
   2'-Deoxy-5-hydroxymethylcytidine-5'-diphosphate + ATP -> 2'-Deoxy-5-hydroxymethylcytidine-5'-triphosphate + ADP  (cytosol)
   Genes: CDE40905.1

38. 2'-Deoxycytidine 5'-monophosphate phosphohydrolase, EC 3.1.3.-, 3.1.3.5
   H2O + dCMP -> Deoxycytidine + Phosphate  (cytosol)
   Genes: CDE41989.1 or CDE39925.1

39. Deoxycytidine aminohydrolase, EC 3.5.4.14, 3.5.4.5
   H2O + H+ + Deoxycytidine -> NH3 + Deoxyuridine  (cytosol)
   Genes: CDE41325.1

40. dCMP aminohydrolase, EC 3.5.4.12
   H2O + H+ + dCMP -> dUMP + NH3  (cytosol)
   Genes: CDE40930.1

41. (S)-Dihydroorotate amidohydrolase, EC 3.5.2.3
   S-Dihydroorotate + H2O <-> N-Carbamoyl-L-aspartate + H+  (cytosol)
   Genes: CDE40829.1

42. 2',3'-Cyclic CMP 3'-nucleotidohydrolase, EC 3.1.4.16
   2',3'-Cyclic CMP + H2O -> 3'-CMP + H+  (cytosol)
   Genes: CDE39925.1

43. Cytidine-5'-monophosphate phosphohydrolase, EC 3.1.3.5, 3.1.3.91
   H2O + CMP -> Phosphate + Cytidine  (cytosol)
   Genes: CDE41989.1 or CDE39925.1

44. GTP:cytidine 5'-phosphotransferase, EC 2.7.1.-, 2.7.1.48
   GTP + Cytidine -> GDP + CMP + H+  (cytosol)
   Genes: CDE41131.1

45. ATP:cytidine 5'-phosphotransferase, EC 2.7.1.-, 2.7.1.213, 2.7.1.48
   ATP + Cytidine -> ADP + CMP + H+  (cytosol)
   Genes: CDE41131.1

46. UTP:cytidine 5'-phosphotransferase, EC 2.7.1.48
   UTP + Cytidine -> UDP + CMP + H+  (cytosol)
   Genes: CDE41131.1

47. Cytidine aminohydrolase, EC 3.5.4.5
   H2O + H+ + Cytidine -> NH3 + Uridine  (cytosol)
   Genes: CDE41325.1

48. 2',3'-Cyclic UMP 3'-nucleotidohydrolase, EC 3.1.4.16
   2',3'-Cyclic UMP + H2O -> 3'-UMP + H+  (cytosol)
   Genes: CDE39925.1

49. hydrogen-carbonate:L-glutamine amido-ligase (ADP-forming, carbamate-phosphorylating), EC 6.3.5.5
   H2O + 2 ATP + L-Glutamine + H2CO3 -> 2 ADP + Phosphate + L-Glutamate + 2 H+ + Carbamoylphosphate  (cytosol)
   Genes: CDE40455.1 and CDE40454.1

50. Carbamoyl-phosphate:L-aspartate carbamoyltransferase, EC 2.1.3.2
   L-Aspartate + Carbamoylphosphate -> Phosphate + H+ + N-Carbamoyl-L-aspartate  (cytosol)
   Genes: CDE40593.1 or CDE40594.1

51. (S)-dihydroorotate:NAD+ oxidoreductase, EC 1.3.1.14, 1.3.3.2
   NAD + S-Dihydroorotate <-> NADH + H+ + Orotate  (cytosol)
   Genes: CDE40654.1 or CDE40653.1

52. Orotidine-5'-phosphate:diphosphate phospho-alpha-D-ribosyl-transferase, EC 2.4.2.10
   Orotate + PRPP -> PPi + H+ + Orotidylic acid  (cytosol)
   Genes: CDE40967.1

53. orotidine-5'-phosphate carboxy-lyase (UMP-forming), EC 4.1.1.23
   Orotidylic acid + H+ -> UMP + CO2  (cytosol)
   Genes: CDE40195.1

54. ATP:UDP phosphotransferase, EC 2.7.4.6
   ATP + UDP <-> ADP + UTP  (cytosol)
   Genes: CDE40905.1

55. Uridine triphosphate pyrophosphohydrolase, EC 3.6.1.19, 3.6.1.8
   H2O + UTP -> PPi + 2 H+ + UMP  (cytosol)
   Genes: CDE41103.1

56. UTP:L-glutamine amido-ligase (ADP-forming), EC 6.3.4.2
   H2O + ATP + L-Glutamine + UTP -> ADP + Phosphate + L-Glutamate + CTP + 2 H+  (cytosol)
   Genes: CDE40726.1

57. UTP:ammonia ligase(ADP-forming), EC 6.3.4.2
   ATP + NH3 + UTP -> ADP + Phosphate + CTP + 2 H+  (cytosol)
   Genes: CDE40726.1

Subsystem: Pyrimidine metabolism